A KEGG organism pathway
Organism: Hymenobacter busanensis (Prokaryotes > Bacteria > Bacteroidota > Hymenobacter)
Projected from a reference pathway through KEGG orthologs, so not all of it need apply to this organism.
Only part of this genome's gene assignments is listed here. (part 1 of 2)

## Reaction sequence 1 (genes listed for only part of it)
1. 5-Phospho-alpha-D-ribose 1-diphosphate <=> 1-(5-Phospho-D-ribosyl)-ATP. Reaction R01071.
2. 1-(5-Phospho-D-ribosyl)-ATP <=> Phosphoribosyl-AMP. Reaction R04035.
3. Phosphoribosyl-AMP <=> 5-(5-Phospho-D-ribosylaminoformimino)-1-(5-phosphoribosyl)-imidazole-4-carboxamide. Reaction R04037.
4. 5-(5-Phospho-D-ribosylaminoformimino)-1-(5-phosphoribosyl)-imidazole-4-carboxamide <=> N-(5'-Phospho-D-1'-ribulosylformimino)-5-amino-1-(5''-phospho-D-ribosyl)-4-imidazolecarboxamide (R04640, EC 5.3.1.16). Catalysed by phosphoribosylformimino-5-aminoimidazole carboxamide ribotide isomerase: hisA (GUY19_03395).
5. N-(5'-Phospho-D-1'-ribulosylformimino)-5-amino-1-(5''-phospho-D-ribosyl)-4-imidazolecarboxamide <=> D-erythro-1-(Imidazol-4-yl)glycerol 3-phosphate. N-(5'-Phospho-D-1'-ribulosylformimino)-5-amino-1-(5''-phospho-D-ribosyl)-4-imidazolecarboxamide + L-Glutamine <=> D-erythro-1-(Imidazol-4-yl)glycerol 3-phosphate + 1-(5'-Phosphoribosyl)-5-amino-4-imidazolecarboxamide + L-Glutamate (R04558, EC 4.3.2.10). Catalysed by imidazole glycerol-phosphate synthase subunit HisF: hisF (GUY19_03390); imidazole glycerol-phosphate synthase subunit HisH: hisH (GUY19_03400).
6. D-erythro-1-(Imidazol-4-yl)glycerol 3-phosphate <=> 3-(Imidazol-4-yl)-2-oxopropyl phosphate. D-erythro-1-(Imidazol-4-yl)glycerol 3-phosphate <=> 3-(Imidazol-4-yl)-2-oxopropyl phosphate + H2O (R03457, EC 4.2.1.19). Catalysed by imidazoleglycerol-phosphate dehydratase / histidinol-phosphatase: hisB (GUY19_03405).
7. 3-(Imidazol-4-yl)-2-oxopropyl phosphate <=> L-Histidinol phosphate. L-Histidinol phosphate + 2-Oxoglutarate <=> 3-(Imidazol-4-yl)-2-oxopropyl phosphate + L-Glutamate (R03243, EC 2.6.1.9). Catalysed by histidinol-phosphate aminotransferase: hisC (GUY19_03410).
8. L-Histidinol phosphate <=> L-Histidinol. L-Histidinol phosphate + H2O <=> L-Histidinol + Orthophosphate (R03013, EC 3.1.3.15). Catalysed by imidazoleglycerol-phosphate dehydratase / histidinol-phosphatase: hisB.
9. L-Histidinol <=> L-Histidinal. L-Histidinol + NAD+ <=> L-Histidinal + NADH + H+ (R03012, EC 1.1.1.23). Catalysed by histidinol dehydrogenase: hisD (GUY19_03415).
10. L-Histidinal <=> L-Histidine. L-Histidinal + H2O + NAD+ <=> L-Histidine + NADH + H+ (R01163, EC 1.1.1.23). Catalysed by histidinol dehydrogenase: hisD.

## Reaction sequence 2 (genes listed for only part of it)
1. L-Glutamate <=> L-Glutamyl-tRNA(Glu). Reaction R05578.
2. L-Glutamyl-tRNA(Glu) <=> (S)-4-Amino-5-oxopentanoate. Reaction R04109.
3. (S)-4-Amino-5-oxopentanoate <=> 5-Aminolevulinate. Reaction R02272.
4. 5-Aminolevulinate <=> Porphobilinogen. 2 5-Aminolevulinate <=> Porphobilinogen + 2 H2O (R00036, EC 4.2.1.24). Catalysed by porphobilinogen synthase: hemB (GUY19_13000).
5. Porphobilinogen <=> Hydroxymethylbilane. 4 Porphobilinogen + H2O <=> Hydroxymethylbilane + 4 Ammonia (R00084, EC 2.5.1.61). Catalysed by hydroxymethylbilane synthase: hemC (GUY19_17885).
6. Hydroxymethylbilane <=> Uroporphyrinogen III. Reaction R03165.
7. Uroporphyrinogen III <=> Coproporphyrinogen III. Uroporphyrinogen III <=> Coproporphyrinogen III + 4 CO2 (R03197, EC 4.1.1.37). Catalysed by uroporphyrinogen decarboxylase: hemE (GUY19_07880).
8. Coproporphyrinogen III <=> Protoporphyrinogen IX. Coproporphyrinogen III + Oxygen <=> Protoporphyrinogen IX + 2 CO2 + 2 H2O (R03220, EC 1.3.3.3). Catalysed by coproporphyrinogen III oxidase: hemF (GUY19_01175), hemF (GUY19_03015).
9. Protoporphyrinogen IX <=> Protoporphyrin. Protoporphyrinogen IX + 3 Oxygen <=> Protoporphyrin + 3 Hydrogen peroxide (R03222, EC 1.3.3.4). Catalysed by protoporphyrinogen/coproporphyrinogen III oxidase: hemG (GUY19_20145).
10. Protoporphyrin <=> Heme. Reaction R00310.

## Reaction sequence 3
1. D-Glucose 1-phosphate <=> dTDP-glucose. dTTP + D-Glucose 1-phosphate <=> Diphosphate + dTDP-glucose (R02328, EC 2.7.7.24). Catalysed by glucose-1-phosphate thymidylyltransferase: GUY19_11065, rfbA (GUY19_14750), GUY19_15345.
2. dTDP-glucose <=> dTDP-4-oxo-6-deoxy-D-glucose. dTDP-glucose <=> dTDP-4-oxo-6-deoxy-D-glucose + H2O (R06513, EC 4.2.1.46). Catalysed by dTDP-glucose 4,6-dehydratase: GUY19_08975, rfbB (GUY19_14740).
3. dTDP-4-oxo-6-deoxy-D-glucose <=> dTDP-4-dehydro-beta-L-rhamnose (R06514, EC 5.1.3.13). Catalysed by dTDP-4-dehydrorhamnose 3,5-epimerase: rfbC (GUY19_06700), rfbC (GUY19_11515).
4. dTDP-4-dehydro-beta-L-rhamnose <=> dTDP-L-rhamnose. dTDP-L-rhamnose + NADP+ <=> dTDP-4-dehydro-beta-L-rhamnose + NADPH + H+ (R02777, EC 1.1.1.133). Catalysed by dTDP-4-dehydrorhamnose reductase: rfbD (GUY19_09540), GUY19_17905.

## Reaction sequence 4 (genes listed for only part of it)
1. Chorismate <=> Anthranilate. Reaction R00985 or R00986.
2. Anthranilate <=> N-(5-Phospho-D-ribosyl)anthranilate. N-(5-Phospho-D-ribosyl)anthranilate + Diphosphate <=> Anthranilate + 5-Phospho-alpha-D-ribose 1-diphosphate (R01073, EC 2.4.2.18). Catalysed by anthranilate phosphoribosyltransferase: trpD (GUY19_05900).
3. N-(5-Phospho-D-ribosyl)anthranilate <=> 1-(2-Carboxyphenylamino)-1-deoxy-D-ribulose 5-phosphate. Reaction R03509.
4. 1-(2-Carboxyphenylamino)-1-deoxy-D-ribulose 5-phosphate <=> Indoleglycerol phosphate. 1-(2-Carboxyphenylamino)-1-deoxy-D-ribulose 5-phosphate <=> Indoleglycerol phosphate + CO2 + H2O (R03508, EC 4.1.1.48). Catalysed by indole-3-glycerol phosphate synthase: trpC (GUY19_05895).
5. Indoleglycerol phosphate <=> L-Tryptophan. L-Serine + Indoleglycerol phosphate <=> L-Tryptophan + D-Glyceraldehyde 3-phosphate + H2O (R02722, EC 4.2.1.20). Catalysed by tryptophan synthase alpha chain: GUY19_05880; tryptophan synthase beta chain: trpB (GUY19_05885).

## Reaction sequence 5 (genes listed for only part of it)
1. Acetyl-CoA + Oxaloacetate <=> Citrate. Reaction R00351.
2. Citrate <=> cis-Aconitate. Reaction R01325.
3. cis-Aconitate <=> Isocitrate. Reaction R01900.
4. Isocitrate <=> Glyoxylate. Isocitrate <=> Succinate + Glyoxylate (R00479, EC 4.1.3.1). Catalysed by isocitrate/methylisocitrate lyase: aceA (GUY19_19150).
5. Acetyl-CoA + Glyoxylate <=> (S)-Malate. (S)-Malate + CoA <=> Acetyl-CoA + H2O + Glyoxylate (R00472, EC 2.3.3.9). Catalysed by malate synthase: aceB (GUY19_19145).
6. (S)-Malate <=> Oxaloacetate. (S)-Malate + NAD+ <=> Oxaloacetate + NADH + H+ (R00342, EC 1.1.1.37). Catalysed by malate dehydrogenase: mdh (GUY19_08710).

## Reaction sequence 6 (genes listed for only part of it)
1. beta-Carotene <=> Echinenone. beta-Carotene + 2 Reduced acceptor + 2 Oxygen <=> Echinenone + 2 Acceptor + 3 H2O (R05345, EC 1.14.99.63). Catalysed by beta-carotene/zeaxanthin 4-ketolase: GUY19_07525.
2. Echinenone <=> Canthaxanthin. Echinenone + 2 Reduced acceptor + 2 Oxygen <=> Canthaxanthin + 2 Acceptor + 3 H2O (R07563, EC 1.14.99.63). Catalysed by beta-carotene/zeaxanthin 4-ketolase: GUY19_07525.
3. Canthaxanthin <=> Phoenicoxanthin. Reaction R07568.
4. Phoenicoxanthin <=> Astaxanthin. Reaction R07572.

## Reaction sequence 7 (genes listed for only part of it)
1. Lycopene <=> gamma-Carotene (R05341, EC 5.5.1.19). Catalysed by lycopene beta-cyclase: GUY19_13255.
2. gamma-Carotene <=> beta-Carotene (R03824, EC 5.5.1.19). Catalysed by lycopene beta-cyclase: GUY19_13255.
3. beta-Carotene <=> beta-Cryptoxanthin. Reaction R07558.
4. beta-Cryptoxanthin <=> Zeaxanthin. Reaction R07559.

## Reaction sequence 8 (genes listed for only part of it)
1. L-Aspartate <=> 4-Phospho-L-aspartate. ATP + L-Aspartate <=> ADP + 4-Phospho-L-aspartate (R00480, EC 2.7.2.4). Catalysed by aspartate kinase: GUY19_06500.
2. 4-Phospho-L-aspartate <=> L-Aspartate 4-semialdehyde. Reaction R02291.
3. L-Aspartate 4-semialdehyde <=> (2S,4S)-4-Hydroxy-2,3,4,5-tetrahydrodipicolinate. Reaction R10147.
4. (2S,4S)-4-Hydroxy-2,3,4,5-tetrahydrodipicolinate <=> 2,3,4,5-Tetrahydrodipicolinate. 2,3,4,5-Tetrahydrodipicolinate + NAD+ + H2O <=> (2S,4S)-4-Hydroxy-2,3,4,5-tetrahydrodipicolinate + NADH + H+ (R04198, EC 1.17.1.8). Catalysed by 4-hydroxy-tetrahydrodipicolinate reductase: dapB (GUY19_19545). Alternatively: 2,3,4,5-Tetrahydrodipicolinate + NADP+ + H2O <=> (2S,4S)-4-Hydroxy-2,3,4,5-tetrahydrodipicolinate + NADPH + H+ (R04199, EC 1.17.1.8). Catalysed by 4-hydroxy-tetrahydrodipicolinate reductase: dapB.
5. 2,3,4,5-Tetrahydrodipicolinate <=> LL-2,6-Diaminoheptanedioate. Reaction R07613.
6. LL-2,6-Diaminoheptanedioate <=> meso-2,6-Diaminoheptanedioate (R02735, EC 5.1.1.7). Catalysed by diaminopimelate epimerase: GUY19_17290.
7. meso-2,6-Diaminoheptanedioate <=> L-Lysine. meso-2,6-Diaminoheptanedioate <=> L-Lysine + CO2 (R00451, EC 4.1.1.20). Catalysed by diaminopimelate decarboxylase: lysA (GUY19_06505).

## Reaction sequence 9 (genes listed for only part of it)
1. D-Glyceraldehyde 3-phosphate + Pyruvate <=> 1-Deoxy-D-xylulose 5-phosphate. Pyruvate + D-Glyceraldehyde 3-phosphate <=> 1-Deoxy-D-xylulose 5-phosphate + CO2 (R05636, EC 2.2.1.7). Catalysed by 1-deoxy-D-xylulose-5-phosphate synthase: GUY19_10895.
2. 1-Deoxy-D-xylulose 5-phosphate <=> 2-C-Methyl-D-erythritol 4-phosphate. Reaction R05688.
3. 2-C-Methyl-D-erythritol 4-phosphate <=> 4-(Cytidine 5'-diphospho)-2-C-methyl-D-erythritol. 2-C-Methyl-D-erythritol 4-phosphate + CTP <=> 4-(Cytidine 5'-diphospho)-2-C-methyl-D-erythritol + Diphosphate (R05633, EC 2.7.7.60). Catalysed by 2-C-methyl-D-erythritol 4-phosphate cytidylyltransferase: GUY19_13280.
4. 4-(Cytidine 5'-diphospho)-2-C-methyl-D-erythritol <=> 2-Phospho-4-(cytidine 5'-diphospho)-2-C-methyl-D-erythritol. 4-(Cytidine 5'-diphospho)-2-C-methyl-D-erythritol + ATP <=> 2-Phospho-4-(cytidine 5'-diphospho)-2-C-methyl-D-erythritol + ADP (R05634, EC 2.7.1.148). Catalysed by 4-diphosphocytidyl-2-C-methyl-D-erythritol kinase: GUY19_09270.
5. 2-Phospho-4-(cytidine 5'-diphospho)-2-C-methyl-D-erythritol <=> 2-C-Methyl-D-erythritol 2,4-cyclodiphosphate. Reaction R05637.
6. 2-C-Methyl-D-erythritol 2,4-cyclodiphosphate <=> 1-Hydroxy-2-methyl-2-butenyl 4-diphosphate. 2-C-Methyl-D-erythritol 2,4-cyclodiphosphate + 2 Reduced ferredoxin <=> 1-Hydroxy-2-methyl-2-butenyl 4-diphosphate + H2O + 2 Oxidized ferredoxin (R08689, EC 1.17.7.1). Catalysed by (E)-4-hydroxy-3-methylbut-2-enyl-diphosphate synthase: ispG (GUY19_02735). Alternatively: 1-Hydroxy-2-methyl-2-butenyl 4-diphosphate + H2O + Oxidized flavodoxin <=> 2-C-Methyl-D-erythritol 2,4-cyclodiphosphate + Reduced flavodoxin (R10859, EC 1.17.7.3). Catalysed by (E)-4-hydroxy-3-methylbut-2-enyl-diphosphate synthase: ispG.
7. 1-Hydroxy-2-methyl-2-butenyl 4-diphosphate <=> Isopentenyl diphosphate. Reaction R05884.
8. Isopentenyl diphosphate <=> Dimethylallyl diphosphate. Reaction R01123.

## Reaction sequence 10 (genes listed for only part of it)
1. Ammonia <=> L-Glutamine. ATP + L-Glutamate + Ammonia <=> ADP + Orthophosphate + L-Glutamine (R00253, EC 6.3.1.2). Catalysed by glutamine synthetase: GUY19_02710.
2. L-Glutamine <=> Carbamoyl phosphate. 2 ATP + L-Glutamine + HCO3- + H2O <=> 2 ADP + Orthophosphate + L-Glutamate + Carbamoyl phosphate (R00575, EC 6.3.5.5). Catalysed by carbamoyl-phosphate synthase large subunit: carB (GUY19_18215); carbamoyl-phosphate synthase small subunit: carA (GUY19_18205).
3. Carbamoyl phosphate <=> L-Citrulline. Reaction R01398.
4. L-Citrulline <=> N-(L-Arginino)succinate. ATP + L-Citrulline + L-Aspartate <=> AMP + Diphosphate + N-(L-Arginino)succinate (R01954, EC 6.3.4.5). Catalysed by argininosuccinate synthase: argG (GUY19_18190).
5. N-(L-Arginino)succinate <=> L-Arginine. N-(L-Arginino)succinate <=> Fumarate + L-Arginine (R01086, EC 4.3.2.1). Catalysed by argininosuccinate lyase: argH (GUY19_18165).
6. L-Arginine <=> CO2 + Ammonia. Reaction R13308.

## Further reactions
  3-Oxo-OPC8-CoA <=> OPC6-CoA. OPC6-CoA + Acetyl-CoA <=> CoA + 3-Oxo-OPC8-CoA (R07891, EC 2.3.1.16). Catalysed by acetyl-CoA acyltransferase: GUY19_16070.
  3-Oxo-OPC6-CoA <=> OPC4-CoA. OPC4-CoA + Acetyl-CoA <=> CoA + 3-Oxo-OPC6-CoA (R07895, EC 2.3.1.16). Catalysed by acetyl-CoA acyltransferase: GUY19_16070.
  3-Oxo-OPC4-CoA <=> (+)-7-Isojasmonic acid CoA. (+)-7-Isojasmonic acid CoA + Acetyl-CoA <=> CoA + 3-Oxo-OPC4-CoA (R07899, EC 2.3.1.16). Catalysed by acetyl-CoA acyltransferase: GUY19_16070.
  15-cis-Phytoene <=> all-trans-Phytofluene. 15-cis-Phytoene + Acceptor <=> all-trans-Phytofluene + Reduced acceptor (R09692, EC 1.3.99.28, 1.3.99.29, 1.3.99.31). Catalysed by phytoene desaturase: crtI (GUY19_07545).
  all-trans-Phytofluene <=> all-trans-zeta-Carotene. all-trans-Phytofluene + Acceptor <=> all-trans-zeta-Carotene + Reduced acceptor (R04787, EC 1.3.99.28, 1.3.99.29, 1.3.99.31). Catalysed by phytoene desaturase: crtI.
  all-trans-zeta-Carotene <=> all-trans-Neurosporene. all-trans-zeta-Carotene + Reduced acceptor + Oxygen <=> all-trans-Neurosporene + 2 H2O + Acceptor (R04798, EC 1.3.99.26, 1.3.99.28, 1.3.99.31). Catalysed by phytoene desaturase: crtI.
  all-trans-Neurosporene <=> Lycopene. all-trans-Neurosporene + Reduced acceptor + Oxygen <=> Lycopene + Acceptor + 2 H2O (R04800, EC 1.3.99.26, 1.3.99.31). Catalysed by phytoene desaturase: crtI.
  Acetyl-CoA <=> Acetoacetyl-CoA. 2 Acetyl-CoA <=> CoA + Acetoacetyl-CoA (R00238, EC 2.3.1.16, 2.3.1.9). Catalysed by acetyl-CoA C-acetyltransferase: GUY19_05055; acetyl-CoA acyltransferase: GUY19_16070.
  Isochorismate <=> 2-Succinyl-5-enolpyruvyl-6-hydroxy-3-cyclohexene-1-carboxylate. Isochorismate + 2-Oxoglutarate <=> 2-Succinyl-5-enolpyruvyl-6-hydroxy-3-cyclohexene-1-carboxylate + CO2 (R08165, EC 2.2.1.9). Catalysed by 2-succinyl-5-enolpyruvyl-6-hydroxy-3-cyclohexene-1-carboxylate synthase: menD (GUY19_20470).
  2-Succinylbenzoyl-CoA <=> 1,4-Dihydroxy-2-naphthoyl-CoA. 2-Succinylbenzoyl-CoA <=> 1,4-Dihydroxy-2-naphthoyl-CoA + H2O (R07263, EC 4.1.3.36). Catalysed by naphthoate synthase: menB (GUY19_20465).
  1,4-Dihydroxy-2-naphthoyl-CoA <=> 1,4-Dihydroxy-2-naphthoate. 1,4-Dihydroxy-2-naphthoyl-CoA + H2O <=> 1,4-Dihydroxy-2-naphthoate + CoA (R07262, EC 3.1.2.28). Catalysed by 1,4-dihydroxy-2-naphthoyl-CoA hydrolase: GUY19_20480.
  3-Methyl-2-oxobutanoic acid <=> L-Valine. L-Valine + 2-Oxoglutarate <=> 3-Methyl-2-oxobutanoic acid + L-Glutamate (R01214, EC 2.6.1.42). Catalysed by branched-chain amino acid aminotransferase: GUY19_19045.
  (S)-3-Methyl-2-oxopentanoic acid <=> L-Isoleucine. L-Isoleucine + 2-Oxoglutarate <=> (S)-3-Methyl-2-oxopentanoic acid + L-Glutamate (R02199, EC 2.6.1.42). Catalysed by branched-chain amino acid aminotransferase: GUY19_19045.
  Hydrogen peroxide <=> Oxygen. 2 Hydrogen peroxide <=> Oxygen + 2 H2O (R00009, EC 1.11.1.6). Catalysed by catalase: GUY19_03125.
  Glycine <=> L-Serine. 5,10-Methylenetetrahydrofolate + Glycine + H2O <=> Tetrahydrofolate + L-Serine (R00945, EC 2.1.2.1). Catalysed by glycine hydroxymethyltransferase: GUY19_13595.
  Glycine <=> Ammonia. Glycine + Tetrahydrofolate + NAD+ <=> 5,10-Methylenetetrahydrofolate + Ammonia + CO2 + NADH + H+ (R01221, EC 1.4.1.27). Catalysed by glycine cleavage system P protein (glycine dehydrogenase): gcvP (GUY19_12700); dihydrolipoyl dehydrogenase: lpdA (GUY19_07700), lpdA (GUY19_12590); glycine cleavage system T protein (aminomethyltransferase): gcvT (GUY19_19110); glycine cleavage system H protein: gcvH (GUY19_11155).
  2,5-Diamino-6-(5-phospho-D-ribosylamino)pyrimidin-4(3H)-one <=> 5-Amino-6-(5'-phosphoribosylamino)uracil. 2,5-Diamino-6-(5-phospho-D-ribosylamino)pyrimidin-4(3H)-one + H2O <=> 5-Amino-6-(5'-phosphoribosylamino)uracil + Ammonia (R03459, EC 3.5.4.26). Catalysed by diaminohydroxyphosphoribosylaminopyrimidine deaminase / 5-amino-6-(5-phosphoribosylamino)uracil reductase: ribD (GUY19_14715).
  5-Amino-6-(5'-phosphoribosylamino)uracil <=> 5-Amino-6-(5'-phospho-D-ribitylamino)uracil. 5-Amino-6-(5'-phospho-D-ribitylamino)uracil + NADP+ <=> 5-Amino-6-(5'-phosphoribosylamino)uracil + NADPH + H+ (R03458, EC 1.1.1.193). Catalysed by diaminohydroxyphosphoribosylaminopyrimidine deaminase / 5-amino-6-(5-phosphoribosylamino)uracil reductase: ribD.
  Riboflavin <=> FMN. ATP + Riboflavin <=> ADP + FMN (R00549, EC 2.7.1.26). Catalysed by riboflavin kinase / FMN adenylyltransferase: GUY19_19395.
  FMN <=> FAD. ATP + FMN <=> Diphosphate + FAD (R00161, EC 2.7.7.2). Catalysed by riboflavin kinase / FMN adenylyltransferase: GUY19_19395.
  Demethylmenaquinol <=> Menaquinol. Demethylmenaquinol + S-Adenosyl-L-methionine <=> Menaquinol + S-Adenosyl-L-homocysteine (R09736, EC 2.1.1.163). Catalysed by demethylmenaquinone methyltransferase / 2-methoxy-6-polyprenyl-1,4-benzoquinol methylase: ubiE (GUY19_04525).
  2-Methoxy-6-all-trans-polyprenyl-1,4-benzoquinol <=> 5-Methoxy-2-methyl-3-(all-trans-polyprenyl)benzene-1,4-diol. S-Adenosyl-L-methionine + 2-Methoxy-6-all-trans-polyprenyl-1,4-benzoquinol <=> S-Adenosyl-L-homocysteine + 5-Methoxy-2-methyl-3-(all-trans-polyprenyl)benzene-1,4-diol (R09737, EC 2.1.1.201). Catalysed by demethylmenaquinone methyltransferase / 2-methoxy-6-polyprenyl-1,4-benzoquinol methylase: ubiE.
  3,4-Dihydroxy-L-phenylalanine <=> 4,5-seco-Dopa. 3,4-Dihydroxy-L-phenylalanine + Oxygen <=> 4,5-seco-Dopa (R08836, EC 1.13.11.-). Catalysed by 4,5-DOPA dioxygenase extradiol: ygiD (GUY19_01725).
  D-Mannose 6-phosphate <=> D-Mannose 1-phosphate (R01818, EC 5.4.2.8). Catalysed by phosphomannomutase: glmM (GUY19_15985).
  Indoleglycerol phosphate <=> Indole. Indoleglycerol phosphate <=> Indole + D-Glyceraldehyde 3-phosphate (R02340, EC 4.2.1.20). Catalysed by tryptophan synthase alpha chain: GUY19_05880; tryptophan synthase beta chain: trpB.
  L-Methionine <=> S-Adenosyl-L-methionine. Orthophosphate + Diphosphate + S-Adenosyl-L-methionine <=> ATP + L-Methionine + H2O (R00177, EC 2.5.1.6). Catalysed by S-adenosylmethionine synthetase: GUY19_16450.
  2-Dehydro-3-deoxy-D-arabino-heptonate 7-phosphate <=> 3-Dehydroquinate. 2-Dehydro-3-deoxy-D-arabino-heptonate 7-phosphate <=> 3-Dehydroquinate + Orthophosphate (R03083, EC 4.2.3.4). Catalysed by 3-dehydroquinate synthase: aroB (GUY19_08455).
  3-Dehydroquinate <=> 3-Dehydroshikimate. 3-Dehydroquinate <=> 3-Dehydroshikimate + H2O (R03084, EC 4.2.1.10). Catalysed by 3-dehydroquinate dehydratase II: aroQ (GUY19_04465).
  5-O-(1-Carboxyvinyl)-3-phosphoshikimate <=> Chorismate. 5-O-(1-Carboxyvinyl)-3-phosphoshikimate <=> Chorismate + Orthophosphate (R01714, EC 4.2.3.5). Catalysed by chorismate synthase: aroC (GUY19_17775).
  Amylose <=> Starch (R02110, EC 2.4.1.18). Catalysed by 1,4-alpha-glucan branching enzyme: GUY19_19745.
  3-Methyl-2-oxobutanoic acid <=> 2-Dehydropantoate. 5,10-Methylenetetrahydrofolate + 3-Methyl-2-oxobutanoic acid + H2O <=> Tetrahydrofolate + 2-Dehydropantoate (R01226, EC 2.1.2.11). Catalysed by 3-methyl-2-oxobutanoate hydroxymethyltransferase: panB (GUY19_18735).
  L-Aspartate 4-semialdehyde <=> L-Homoserine. L-Homoserine + NAD+ <=> L-Aspartate 4-semialdehyde + NADH + H+ (R01773, EC 1.1.1.3). Catalysed by homoserine dehydrogenase: GUY19_10935.
  L-Aspartate 4-semialdehyde <=> L-Homoserine. L-Homoserine + NADP+ <=> L-Aspartate 4-semialdehyde + NADPH + H+ (R01775, EC 1.1.1.3). Catalysed by homoserine dehydrogenase: GUY19_10935.
  delta-Carotene <=> alpha-Carotene (R06962, EC 5.5.1.19). Catalysed by lycopene beta-cyclase: GUY19_13255.
  Phenylpyruvate <=> L-Phenylalanine. L-Phenylalanine + 2-Oxoglutarate <=> Phenylpyruvate + L-Glutamate (R00694, EC 2.6.1.1, 2.6.1.9). Catalysed by aspartate aminotransferase: GUY19_04270, GUY19_07895, GUY19_10005; histidinol-phosphate aminotransferase: hisC.
  O-Acetyl-L-serine + Hydrogen sulfide <=> L-Cysteine. O-Acetyl-L-serine + Hydrogen sulfide <=> L-Cysteine + Acetate (R00897, EC 2.5.1.47). Catalysed by cysteine synthase: cysK (GUY19_11110).
  L-Histidine => Hercynine. L-Histidine + 3 S-Adenosyl-L-methionine + H+ <=> Hercynine + 3 S-Adenosyl-L-homocysteine (R01169, EC 2.1.1.44). Catalysed by L-histidine Nalpha-methyltransferase: egtD (GUY19_00185).
  trans,trans-Farnesyl diphosphate <=> di-trans,poly-cis-Undecaprenyl diphosphate. trans,trans-Farnesyl diphosphate + 8 Isopentenyl diphosphate <=> di-trans,poly-cis-Undecaprenyl diphosphate + 8 Diphosphate (R06447, EC 2.5.1.31). Catalysed by undecaprenyl diphosphate synthase: GUY19_15915.
  Acyl-carrier protein + Malonyl-CoA <=> Malonyl-[acyl-carrier protein]. Malonyl-CoA + Acyl-carrier protein <=> CoA + Malonyl-[acyl-carrier protein] (R01626, EC 2.3.1.39). Catalysed by [acyl-carrier-protein] S-malonyltransferase: fabD (GUY19_07370).
  Acetyl-CoA <=> Malonyl-CoA. ATP + Acetyl-CoA + HCO3- <=> ADP + Orthophosphate + Malonyl-CoA (R00742, EC 6.4.1.2). Catalysed by acetyl-CoA carboxylase, biotin carboxylase subunit: accC (GUY19_03545), accC (GUY19_04890); acetyl-CoA carboxylase carboxyl transferase subunit alpha: GUY19_02485; acetyl-CoA carboxylase carboxyl transferase subunit beta: GUY19_18400; acetyl-CoA carboxylase biotin carboxyl carrier protein: accB (GUY19_04885).
  Acetaldehyde <=> Acetate. Acetaldehyde + NAD+ + H2O <=> Acetate + NADH + H+ (R00710, EC 1.2.1.3). Catalysed by aldehyde dehydrogenase (NAD+): GUY19_12460.
  Acetate <=> Acetyl-CoA. ATP + Acetate + CoA <=> AMP + Diphosphate + Acetyl-CoA (R00235, EC 6.2.1.1). Catalysed by acetyl-CoA synthetase: acs (GUY19_04220).

Name of this pathway: Biosynthesis of secondary metabolites - Hymenobacter busanensis
KEGG pathway hbn01110
Class: Pathway map
